blankName (saracardoso/Metabolic_Models): Glycosphingolipid biosynthesis-lacto and neolacto series
Organism: Homo sapiens
40 reactions and 25 genes.

reaction | equation | compartment | EC | gene rule | PMID
MAR00859 | LacCer pool + UDP-N-acetylglucosamine → H+ + lc3Cer + UDP | cytosol | 2.4.1.206 | B3GNT5 | -
MAR00860 | lc3Cer + UDP-galactose → H+ + lc4Cer + UDP | cytosol | 2.4.1.86 | B3GALT2 or B3GALT1 or B3GALT5 | - Closed in the default model.
MAR00864 | GDP-L-fucose + lc4Cer → GDP + H+ + IV2Fuc-Lc4Cer | cytosol | 2.4.1.69 | FUT1 or FUT2 | - Closed in the default model.
MAR00867 | IV2Fuc-Lc4Cer + UDP-N-acetyl-D-galactosamine → H+ + type I A glycolipid + UDP | cytosol | 2.4.1.40 | ABO | - Closed in the default model.
MAR00870 | GDP-L-fucose + type I A glycolipid → fucacgalfucgalacglcgalgluside heparan sulfate + GDP + H+ | cytosol | 2.4.1.65 | FUT5 or FUT6 or FUT3 | - Closed in the default model.
MAR00868 | IV2Fuc-Lc4Cer + UDP-galactose → H+ + type I B glycolipid + UDP | cytosol | 2.4.1.37 | ABO | - Closed in the default model.
MAR00865 | lc4Cer + UDP-galactose → G00038 + H+ + UDP | cytosol | 2.4.1.87 | GBGT1 | - Closed in the default model.
MAR00866 | G00038 + GDP-L-fucose → GDP + H+ + type I B glycolipid | cytosol | 2.4.1.69 | FUT1 or FUT2 | - Closed in the default model.
MAR00875 | lc3Cer + UDP-galactose → H+ + paragloboside + UDP | cytosol | 2.4.1.- | B4GALT1 or B4GALT2 or B4GALT4 or B4GALT3 | -
MAR00876 | CMP-N-acetylneuraminate + paragloboside → CMP + H+ + sialyl-3-paragloboside | cytosol | 2.4.99.10 | ST3GAL6 | -
MAR00877 | CMP-N-acetylneuraminate + sialyl-3-paragloboside → 3,8-LD1 + CMP + H+ | cytosol | 2.4.99.8 | ST8SIA1 | -
MAR00878 | GDP-L-fucose + sialyl-3-paragloboside → GDP + H+ + IV3NeuAc,III3Fuc-nLc4Cer | cytosol | 2.4.1.152, 2.4.1.- | FUT9 or FUT7 or FUT4 | - Closed in the default model.
MAR00883 | GDP-L-fucose + paragloboside → GDP + H+ + IV2Fuc-nLc4Cer | cytosol | 2.4.1.69 | FUT1 or FUT2 | - Closed in the default model.
MAR00884 | IV2Fuc-nLc4Cer + UDP-N-acetyl-D-galactosamine → H+ + type II A antigen + UDP | cytosol | 2.4.1.40 | ABO | - Closed in the default model.
MAR00885 | type II A antigen + UDP-galactose → G00057 + H+ + UDP | cytosol | 2.4.1.- | - | - Closed in the default model.
MAR00886 | G00057 + GDP-L-fucose → GDP + H+ + type III H glycolipid | cytosol | 2.4.1.69 | FUT1 or FUT2 | - Closed in the default model.
MAR00887 | type III H glycolipid + UDP-N-acetyl-D-galactosamine → H+ + type III A glycolipid + UDP | cytosol | 2.4.1.40 | ABO | - Closed in the default model.
MAR00889 | paragloboside + UDP-N-acetylglucosamine → H+ + nLc5Cer + UDP | cytosol | 2.4.1.149, 2.4.1.- | B3GNT2 or B4GAT1 or B3GNT4 or B3GNT3 | -
MAR00890 | nLc5Cer + UDP-galactose → H+ + nLc6Cer + UDP | cytosol | 2.4.1.- | B4GALT1 or B4GALT2 or B4GALT4 or B4GALT3 | -
MAR00891 | nLc6Cer + UDP-N-acetylglucosamine → H+ + nLc7Cer + UDP | cytosol | 2.4.1.149, 2.4.1.- | B3GNT2 or B4GAT1 or B3GNT4 or B3GNT3 | - Closed in the default model.
MAR00892 | nLc7Cer + UDP-galactose → H+ + nLc8Cer + UDP | cytosol | 2.4.1.- | B3GNT3 | - Closed in the default model.
MAR00893 | GDP-L-fucose + nLc8Cer → G00084 + GDP + H+ | cytosol | 2.4.1.152, 2.4.1.65, 2.4.1.- | FUT5 or FUT6 or FUT3 or FUT9 or FUT4 | - Closed in the default model.
MAR00894 | G00084 + GDP-L-fucose → G00085 + GDP + H+ | cytosol | 2.4.1.152, 2.4.1.65, 2.4.1.- | FUT5 or FUT6 or FUT3 or FUT9 or FUT4 | - Closed in the default model.
MAR00895 | G00085 + GDP-L-fucose → G00086 + GDP + H+ | cytosol | 2.4.1.152, 2.4.1.65, 2.4.1.- | FUT5 or FUT6 or FUT3 or FUT9 or FUT4 | - Closed in the default model.
MAR00898 | GDP-L-fucose + nLc6Cer → GDP + H+ + VI2Fuc-nLc6 | cytosol | 2.4.1.69 | FUT1 or FUT2 | -
MAR00899 | GDP-L-fucose + VI2Fuc-nLc6 → G00081 + GDP + H+ | cytosol | 2.4.1.152, 2.4.1.65, 2.4.1.- | FUT5 or FUT6 or FUT3 or FUT9 or FUT4 | -
MAR00900 | G00081 + GDP-L-fucose → G00082 + GDP + H+ | cytosol | 2.4.1.152, 2.4.1.65, 2.4.1.- | FUT5 or FUT6 or FUT3 or FUT9 or FUT4 | -
MAR00901 | UDP-galactose + VI2Fuc-nLc6 → G00083 + H+ + UDP | cytosol | 2.4.1.37 | ABO | - Closed in the default model.
MAR00902 | UDP-N-acetyl-D-galactosamine + VI2Fuc-nLc6 → G00072 + H+ + UDP | cytosol | 2.4.1.40 | ABO | - Closed in the default model.
MAR00903 | G00072 + UDP-galactose → G00073 + H+ + UDP | cytosol | 2.4.1.- | - | - Closed in the default model.
MAR00904 | G00073 + GDP-L-fucose → G00074 + GDP + H+ | cytosol | 2.4.1.69 | FUT1 or FUT2 | - Closed in the default model.
MAR00905 | G00074 + UDP-N-acetyl-D-galactosamine → H+ + type IIIAb + UDP | cytosol | 2.4.1.40 | ABO | - Closed in the default model.
MAR00906 | nLc6Cer + UDP-N-acetylglucosamine → G00077 + H+ + UDP | cytosol | 2.4.1.150 | GCNT2 | - Closed in the default model.
MAR00907 | G00077 + UDP-galactose → H+ + iso-nLc8Cer + UDP | cytosol | 2.4.1.- | - | - Closed in the default model.
MAR00908 | GDP-L-fucose + iso-nLc8Cer → GDP + H+ + monofucosyllactoisooctaosylceramide | cytosol | 2.4.1.69 | FUT1 or FUT2 | - Closed in the default model.
MAR00909 | GDP-L-fucose + monofucosyllactoisooctaosylceramide → G00079 + GDP + H+ | cytosol | 2.4.1.69 | FUT1 or FUT2 | - Closed in the default model.
MAR00910 | CMP-N-acetylneuraminate + nLc6Cer → CMP + H+ + VI3NeuAc-nLc6Cer | cytosol | 2.4.99.10 | ST3GAL6 | - Closed in the default model.
MAR00911 | GDP-L-fucose + nLc6Cer → GDP + H+ + III3Fuc-nLc6Cer | cytosol | 2.4.1.152, 2.4.1.65, 2.4.1.- | FUT5 or FUT6 or FUT3 or FUT9 or FUT4 | - Closed in the default model.
MAR00873 | G00040 + GDP + H+ → GDP-L-fucose + type I B glycolipid | cytosol | 2.4.1.65 | FUT5 or FUT6 or FUT3 | - Closed in the default model.
MAR00912 | sphingosine + UDP-galactose ⇌ H+ + psychosine + UDP | cytosol | 2.4.1.23 | - | -

Genes: B3GNT5, B3GALT2, B3GALT1, B3GALT5, FUT1, FUT2, GBGT1, ABO, FUT5, FUT6, FUT3, B4GALT1, B4GALT2, B4GALT4, B4GALT3, ST3GAL6, ST8SIA1, FUT9, FUT7, FUT4, B3GNT2, B4GAT1, B3GNT4, B3GNT3, GCNT2